Lactobacillus plantarum strain 19.1 (Tjmoutinho/Lactobacillus): Vitamin B6 metabolism
Organism: Lactiplantibacillus plantarum
7 reactions and 4 genes.
The model file names no subsystems; reactions are grouped by the subsystem or pathway that their identifiers have in BiGG, VMH, KEGG or MetaCyc, so a group may be only a fragment of its pathway.

1. D-erythrose 4-phosphate:NAD+ oxidoreductase (rxn01331_c), EC 1.2.1.72
   H2O + NAD + D-Erythrose4-phosphate → NADH + 2 H+ + 4-Phosphoerythronate  (cytosol)
   Genes: 1590_._201_._peg_._2090

2. ATP:pyridoxal 5'-phosphotransferase (rxn00124_c), EC 2.7.1.35
   ATP + Pyridoxal ⇌ ADP + Pyridoxal phosphate + H+  (cytosol)
   Genes: 1590_._201_._peg_._1940

3. O-Phospho-4-hydroxy-L-threonine phospho-lyase (adding water) (rxn03446_c), EC 4.2.3.1
   H2O + 4-(Phosphonooxy)-threonine → Phosphate + 4-Hydroxy-L-threonine  (cytosol)
   Genes: 1590_._201_._peg_._1361

4. ATP:pyridoxine 5'-phosphotransferase (rxn01396_c), EC 2.7.1.-, 2.7.1.35
   ATP + Pyridoxol ⇌ ADP + H+ + Pyridoxine phosphate  (cytosol)
   Genes: 1590_._201_._peg_._1940

5. ATP:pyridoxal 5'-phosphotransferase (rxn01807_c), EC 2.7.1.35
   ATP + PM ⇌ ADP + H+ + Pyridoxamine phosphate  (cytosol)
   Genes: 1590_._201_._peg_._1940

6. O-Phospho-4-hydroxy-L-threonine:2-oxoglutarate aminotransferase (rxn03445_c), EC 2.6.1.52
   2-Oxoglutarate + 4-(Phosphonooxy)-threonine ⇌ L-Glutamate + 2-Oxo-3-hydroxy-4-phosphobutanoate  (cytosol)
   Genes: 1590_._201_._peg_._1633

7. Pyridoxal 5-phosphate synthase (rxn05144_c)
   L-Glutamine + Glyceraldehyde3-phosphate + D-Ribulose5-phosphate → 3 H2O + Phosphate + Pyridoxal phosphate + L-Glutamate + H+  (cytosol)